Valine, leucine and isoleucine degradation in Limosilactobacillus reuteri
Subsystem of Lreu_LR18 (Lactobacillus_reuteri_MM41A_GEM), a genome-scale metabolic model of Limosilactobacillus reuteri. It holds 3 reactions and 4 genes.
The model file names no subsystems; reactions are grouped by the subsystem or pathway that their identifiers have in BiGG, VMH, KEGG or MetaCyc, so a group may be only a fragment of its pathway.

1. 2-oxoisovalerate dehydrogenase (acylating; 4-methyl-2-oxopentaoate), EC 1.2.1.-, 1.2.1.25
   4-Methyl-2-oxopentanoate + CoA + NAD+ → CO2 + Isovaleryl-CoA + NADH  (cytosol)
   Genes: DKZ26_02005 and DKZ26_02000 and DKZ26_01995 and DKZ26_02010 Closed in the default model.

2. 2-oxoisovalerate dehydrogenase (acylating; 3-methyl-2-oxobutanoate), EC 1.2.1.25
   3-Methyl-2-oxobutanoate + CoA + NAD+ → CO2 + Isobutyryl-CoA + NADH  (cytosol)
   Genes: DKZ26_02005 and DKZ26_02000 and DKZ26_01995 and DKZ26_02010 Closed in the default model.

3. 2-oxoisovalerate dehydrogenase (acylating; 3-methyl-2-oxopentanoate), EC 1.2.1.-, 1.2.1.25
   (S)-3-Methyl-2-oxopentanoate + CoA + NAD+ → 2-Methylbutanoyl-CoA + CO2 + NADH  (cytosol)
   Genes: DKZ26_02005 and DKZ26_02000 and DKZ26_01995 and DKZ26_02010 Closed in the default model.

Genes: DKZ26_02005, DKZ26_02000, DKZ26_01995, DKZ26_02010